Path2Models BMID000000141844: Pyrimidine metabolism
Organism: Thermovibrio ammonificans (strain DSM 15698 / JCM 12110 / HB-1)
56 reactions and 56 genes.
The model assigns no subsystems; reactions are grouped by the KEGG pathway of their KEGG reaction, so a group may be only a fragment of its pathway. Arrows are two-way because the pipeline did not curate directions.

1. ATP:UMP phosphotransferase, EC 2.7.4.14, 2.7.4.22, 2.7.4.25, 2.7.4.4
   UDP + ADP <-> ATP + UMP(2-)  (intracellular)
   Genes: Theam_0089 or Theam_1189 or MetaCyc_GI3X_90_MONOMER or MetaCyc_GI3X_1219_MONOMER

2. UMP:diphosphate phospho-alpha-D-ribosyltransferase, EC 2.4.2.9
   uracil + 5-phosphoribosyl diphosphate <-> diphosphate(3-) + UMP(2-)  (intracellular)
   Genes: Theam_0571

3. Orotidine-5'-phosphate:diphosphate phospho-alpha-D-ribosyl-transferase, EC 2.4.2.10
   orotate + 5-phosphoribosyl diphosphate <-> diphosphate(3-) + orotidine 5'-phosphate(3-)  (intracellular)
   Genes: Theam_0080 or MetaCyc_GI3X_81_MONOMER

4. orotidine-5'-phosphate carboxy-lyase (UMP-forming), EC 4.1.1.23
   H(+) + orotidine 5'-phosphate(3-) <-> CO(2) + UMP(2-)  (intracellular)
   Genes: Theam_0189 or MetaCyc_GI3X_195_MONOMER

5. Uridine 5'-monophosphate phosphohydrolase, EC 3.1.3.1, 3.1.3.2, 3.1.3.25, 3.1.3.31, 3.1.3.5, 3.1.4.16
   H2O + UMP(2-) <-> uridine + phosphate  (intracellular)
   Genes: Theam_1712

6. Cytidine aminohydrolase, EC 3.5.4.5
   H(+) + H2O + cytidine <-> NH4(+) + uridine  (intracellular)
   Genes: Theam_0324

7. UTP:ammonia ligase (ADP-forming), EC 6.3.4.2
   2 H(+) + CTP(3-) + ADP + phosphate <-> UTP (3-) + NH4(+) + ATP  (intracellular)
   Genes: Theam_0718

8. dCMP aminohydrolase, EC 3.5.4.12, 3.5.4.14
   H(+) + H2O + dCMP(2-) <-> NH4(+) + dUMP  (intracellular)
   Genes: Theam_0774

9. 5,10-methylenetetrahydrofolate,NADPH:dUMP C-methyltransferase, EC 2.1.1.148
   H(+) + (6R)-5,10-methylenetetrahydrofolate + dUMP + NADPH <-> dTMP + NADP(+) + (6S)-5,6,7,8-tetrahydrofolate  (intracellular)
   Genes: Theam_0773 or MetaCyc_GI3X_796_MONOMER

10. ATP:dTMP phosphotransferase, EC 2.7.4.12, 2.7.4.9
   dTDP + ADP <-> dTMP + ATP  (intracellular)
   Genes: Theam_0412 or MetaCyc_GI3X_430_MONOMER

11. Thymidylate 5'-phosphohydrolase, EC 3.1.3.35, 3.1.3.5
   H2O + dTMP <-> thymidine + phosphate  (intracellular)
   Genes: Theam_1712

12. thymidine:phosphate deoxy-alpha-D-ribosyltransferase, EC 2.4.2.2, 2.4.2.4
   thymidine + phosphate <-> thymine + 2-deoxy-alpha-D-ribose 1-phosphate(2-)  (intracellular)
   Genes: MetaCyc_GI3X_107_MONOMER

13. deoxyuridine:orthophosphate 2-deoxy-D-ribosyltransferase, EC 2.4.2.1, 2.4.2.2, 2.4.2.23, 2.4.2.4
   2'-deoxyuridine + phosphate <-> uracil + 2-deoxy-alpha-D-ribose 1-phosphate(2-)  (intracellular)
   Genes: Theam_0624

14. Cytosine aminohydrolase, EC 3.5.4.1
   H(+) + H2O + cytosine <-> NH4(+) + uracil  (intracellular)

15. Deoxycytidine aminohydrolase, EC 3.5.4.14, 3.5.4.5
   H(+) + H2O + 2'-deoxycytidine <-> NH4(+) + 2'-deoxyuridine  (intracellular)
   Genes: Theam_0324

16. dCTP aminohydrolase, EC 3.5.4.13, 3.5.4.14
   H(+) + H2O + dCTP(3-) <-> NH4(+) + dUTP(3-)  (intracellular)

17. dUTP nucleotidohydrolase, EC 3.6.1.19, 3.6.1.23
   H2O + dUTP(3-) <-> H(+) + diphosphate(3-) + dUMP  (intracellular)
   Genes: Theam_0247 or Theam_0132 or MetaCyc_GI3X_254_MONOMER

18. ATP:dUMP phosphotransferase, EC 2.7.4.14, 2.7.4.22, 2.7.4.25, 2.7.4.4, 2.7.4.9, 2.7.4.-
   dUDP + ADP <-> dUMP + ATP  (intracellular)
   Genes: Theam_0412

19. 5,10-Methylenetetrahydrofolate:dUMP C-methyltransferase, EC 2.1.1.45
   (6R)-5,10-methylenetetrahydrofolate + dUMP <-> dTMP + dihydrofolate(2-)  (intracellular)

20. ATP:thymidine 5'-phosphotransferase, EC 2.7.1.21
   H(+) + dTMP + ADP <-> ATP + thymidine  (intracellular)

21. UTP:RNA uridylyltransferase, EC 2.7.7.48, 2.7.7.52, 2.7.7.6
   diphosphate(3-) + A 3'-phosphopolynucleotide <-> UTP (3-) + A 3'-phosphopolynucleotide  (intracellular)
   Genes: Theam_0285 or Theam_1403 or Theam_1578 or Theam_1579

22. polyribonucleotide:phosphate uridylyltransferase, EC 2.7.7.8
   UDP + A 3'-phosphopolynucleotide <-> A 3'-phosphopolynucleotide + phosphate  (intracellular)
   Genes: Theam_0246

23. CTP:RNA cytidylyltransferase (DNA-directed), EC 2.7.7.48, 2.7.7.6
   A 3'-phosphopolynucleotide + CTP(3-) <-> diphosphate(3-) + A 3'-phosphopolynucleotide  (intracellular)
   Genes: Theam_0285 or Theam_1403 or Theam_1578 or Theam_1579

24. polyribonucleotide:phosphate cytidylyltransferase, EC 2.7.7.8
   CDP + A 3'-phosphopolynucleotide <-> A 3'-phosphopolynucleotide + phosphate  (intracellular)
   Genes: Theam_0246

25. Deoxycytidine triphosphate:DNA deoxynucleotidyltransferase (DNA-directed), EC 2.7.7.7
   diphosphate(3-) + DNA <-> dCTP(3-) + DNA  (intracellular)
   Genes: Theam_0007 or Theam_0411 or Theam_0800 or Theam_0994 or Theam_1502 or Theam_1715

26. ATP:dCDP phosphotransferase, EC 2.7.4.6
   H(+) + ATP + dCDP <-> dCTP(3-) + ADP  (intracellular)
   Genes: Theam_0815 or MetaCyc_GI3X_838_MONOMER

27. deoxythymidine triphosphate:DNA deoxynucleotidyltransferase (DNA-directed), EC 2.7.7.7
   diphosphate(3-) + DNA <-> dTTP(3-) + DNA  (intracellular)
   Genes: Theam_0007 or Theam_0411 or Theam_0800 or Theam_0994 or Theam_1502 or Theam_1715

28. ATP:dTDP phosphotransferase, EC 2.7.4.6
   H(+) + dTDP + ATP <-> dTTP(3-) + ADP  (intracellular)
   Genes: Theam_0815 or MetaCyc_GI3X_838_MONOMER

29. Uridine triphosphate pyrophosphohydrolase, EC 3.1.3.31, 3.1.4.1, 3.6.1.19, 3.6.1.23, 3.6.1.8, 3.6.1.9
   H(+) + diphosphate(3-) + UMP(2-) <-> UTP (3-) + H2O  (intracellular)
   Genes: Theam_0132

30. ATP:UDP phosphotransferase, EC 2.7.4.6
   H(+) + UDP + ATP <-> UTP (3-) + ADP  (intracellular)
   Genes: Theam_0815 or MetaCyc_GI3X_838_MONOMER

31. UTP:L-glutamine amido-ligase (ADP-forming), EC 6.3.4.2
   2 H(+) + CTP(3-) + ADP + L-glutamate + phosphate <-> UTP (3-) + H2O + ATP + L-glutamine zwitterion  (intracellular)
   Genes: Theam_0718 or MetaCyc_GI3X_741_MONOMER

32. hydrogen-carbonate:L-glutamine amido-ligase (ADP-forming, carbamate-phosphorylating), EC 6.3.5.5
   H2O + 2 ATP + L-glutamine zwitterion + bicarbonate <-> 2 H(+) + carbamoyl phosphate(2-) + 2 ADP + L-glutamate + phosphate  (intracellular)
   Genes: Theam_0237 or Theam_0936 or Theam_1567 or MetaCyc_GI3X_243_MONOMER or MetaCyc_GI3X_1610_MONOMER

33. carbamoyl-phosphate:L-aspartate carbamoyltransferase, EC 2.1.3.2
   H(+) + N-carbamoyl-L-aspartate(2-) + phosphate <-> carbamoyl phosphate(2-) + L-aspartate(1-)  (intracellular)
   Genes: Theam_1328 or MetaCyc_GI3X_1364_MONOMER

34. UTP phosphohydrolase, EC 3.1.3.31, 3.1.3.8, 3.6.1.15, 3.6.1.28, 3.6.1.3, 3.6.1.39, 3.6.1.5, 3.6.1.6, 3.6.1.9, 3.6.3.44, 3.6.4.1, 3.6.4.12, 3.6.4.13, 3.6.4.2, 3.6.4.8, 3.6.4.9
   H(+) + H(+) + UDP + phosphate <-> UTP (3-) + H2O  (intracellular)

35. ATP:dUDP phosphotransferase, EC 2.7.4.6
   H(+) + ATP + dUDP <-> dUTP(3-) + ADP  (intracellular)
   Genes: Theam_0815

36. Uridine:phosphate alpha-D-ribosyltransferase, EC 2.4.2.2, 2.4.2.3
   uridine + phosphate <-> uracil + alpha-D-ribose 1-phosphate(2-)  (intracellular)

37. Cytidine:orthophosphate alpha-D-ribosyltransferase, EC 2.4.2.2
   cytidine + phosphate <-> alpha-D-ribose 1-phosphate(2-) + cytosine  (intracellular)
   Genes: Theam_0106

38. Cytidine ribohydrolase, EC 3.2.2.1, 3.2.2.3, 3.2.2.8
   H2O + cytidine <-> beta-D-ribose + cytosine  (intracellular)
   Genes: Theam_0106

39. NADPH:oxidized-thioredoxin oxidoreductase, EC 1.6.4.5, 1.8.1.9
   H(+) + thioredoxin disulfide + NADPH <-> thioredoxin + NADP(+)  (intracellular)
   Genes: Theam_1474 or MetaCyc_GI3X_1515_MONOMER

40. 2'-Deoxyuridine 5'-diphosphate:oxidized-thioredoxin 2'-oxidoreductase, EC 1.17.4.1
   thioredoxin + UDP <-> thioredoxin disulfide + H2O + dUDP  (intracellular)
   Genes: Theam_0985 or Theam_1552 or Theam_1554 or MetaCyc_GI3X_1595_MONOMER or MetaCyc_GI3X_1008_MONOMER

41. 2'-Deoxycytidine diphosphate:oxidized-thioredoxin 2'-oxidoreductase, EC 1.17.4.1
   thioredoxin + CDP <-> thioredoxin disulfide + H2O + dCDP  (intracellular)
   Genes: Theam_0985 or Theam_1552 or Theam_1554 or MetaCyc_GI3X_1595_MONOMER or MetaCyc_GI3X_1597_MONOMER

42. ATP:dCMP phosphotransferase, EC 2.7.4.14, 2.7.4.25, 2.7.4.-
   dCDP + ADP <-> dCMP(2-) + ATP  (intracellular)
   Genes: Theam_1189 or MetaCyc_GI3X_1219_MONOMER

43. 2'-Deoxycytidine 5'-monophosphate phosphohydrolase, EC 3.1.3.-, 3.1.3.5
   H2O + dCMP(2-) <-> 2'-deoxycytidine + phosphate  (intracellular)
   Genes: Theam_1712

44. dCDP nucleotidohydrolase, EC 3.6.1.12, 3.6.1.15, 3.6.1.19, 3.6.1.6, 3.6.1.9
   H2O + dCDP <-> H(+) + dCMP(2-) + phosphate  (intracellular)
   Genes: Theam_1189

45. GTP:uridine 5'-phosphotransferase, EC 2.7.1.48
   H(+) + uridine + GTP <-> H(+) + GDP(2-) + UMP(2-)  (intracellular)

46. GTP:cytidine 5'-phosphotransferase, EC 2.7.1.-, 2.7.1.48
   H(+) + cytidine + GTP <-> H(+) + GDP(2-) + CMP  (intracellular)

47. ATP:uridine 5'-phosphotransferase, EC 2.7.1.48
   H(+) + ADP + UMP(2-) <-> uridine + ATP  (intracellular)

48. (S)-dihydroorotate:fumarate oxidoreductase, EC 1.3.98.1
   orotate + succinate(2-) <-> (S)-dihydroorotate + fumarate(2-)  (intracellular)
   Genes: Theam_0159 or MetaCyc_GI3X_162_MONOMER

49. (S)-dihydroorotate amidohydrolase, EC 3.5.2.3
   H2O + (S)-dihydroorotate <-> H(+) + N-carbamoyl-L-aspartate(2-)  (intracellular)
   Genes: Theam_1330 or MetaCyc_GI3X_1366_MONOMER

50. (S)-dihydroorotate:quinone oxidoreductase, EC 1.3.5.2
   orotate + a quinol <-> a quinone + (S)-dihydroorotate  (intracellular)
   Genes: Theam_0159

51. (S)-dihydroorotate:NAD+ oxidoreductase, EC 1.3.1.14, 1.3.3.2, 1.3.99.11
   H(+) + NADH(2-) + orotate <-> (S)-dihydroorotate + NAD(+)  (intracellular)
   Genes: Theam_0159 or MetaCyc_GI3X_162_MONOMER

52. Cytidine-5'-monophosphate phosphohydrolase, EC 3.1.3.1, 3.1.3.2, 3.1.3.5
   H2O + CMP <-> cytidine + phosphate  (intracellular)
   Genes: Theam_1712

53. ATP:cytidine 5'-phosphotransferase, EC 2.7.1.-, 2.7.1.48, 2.7.1.76
   H(+) + CMP + ADP <-> ATP + cytidine  (intracellular)

54. ATP:CDP phosphotransferase, EC 2.7.4.3, 2.7.4.6
   H(+) + CDP + ATP <-> CTP(3-) + ADP  (intracellular)
   Genes: Theam_0815 or MetaCyc_GI3X_838_MONOMER

55. CTP phosphohydrolase, EC 3.1.3.2, 3.1.3.8, 3.1.4.16, 3.1.4.37, 3.6.1.15, 3.6.1.28, 3.6.1.3, 3.6.1.5, 3.6.1.6, 3.6.1.9, 3.6.3.44, 3.6.4.1, 3.6.4.12, 3.6.4.13, 3.6.4.2, 3.6.4.8, 3.6.4.9
   H2O + CTP(3-) <-> H(+) + CDP + phosphate  (intracellular)

56. ATP:CMP phosphotransferase, EC 2.7.4.14, 2.7.4.25, 2.7.4.3
   CDP + ADP <-> ATP + CMP  (intracellular)
   Genes: Theam_1189 or MetaCyc_GI3X_1219_MONOMER

Genes: Theam_0985, Theam_1552, Theam_1554, MetaCyc_GI3X_1595_MONOMER, MetaCyc_GI3X_1008_MONOMER, Theam_0089, Theam_1189, MetaCyc_GI3X_90_MONOMER, MetaCyc_GI3X_1219_MONOMER, Theam_0773, MetaCyc_GI3X_796_MONOMER, Theam_0237, Theam_0936, Theam_1567, MetaCyc_GI3X_243_MONOMER, MetaCyc_GI3X_1610_MONOMER, Theam_1328, MetaCyc_GI3X_1364_MONOMER, Theam_1330, MetaCyc_GI3X_1366_MONOMER, Theam_0159, MetaCyc_GI3X_162_MONOMER, Theam_0080, MetaCyc_GI3X_81_MONOMER, Theam_0246, Theam_0285, Theam_1403, Theam_1578, Theam_1579, Theam_0815, MetaCyc_GI3X_838_MONOMER, Theam_0718, MetaCyc_GI3X_741_MONOMER, Theam_0571, Theam_1712, Theam_0324, Theam_0106, Theam_1474, MetaCyc_GI3X_1515_MONOMER, MetaCyc_GI3X_1597_MONOMER, Theam_0007, Theam_0411, Theam_0800, Theam_0994, Theam_1502, Theam_1715, Theam_0774, Theam_0247, Theam_0132, MetaCyc_GI3X_254_MONOMER, Theam_0412, Theam_0624, MetaCyc_GI3X_430_MONOMER, Theam_0189, MetaCyc_GI3X_195_MONOMER, MetaCyc_GI3X_107_MONOMER